AGORA 1.03 Acinetobacter pittii ANC 4052: Thiamine metabolism
Organism: Acinetobacter pittii ANC 4052
11 reactions and 9 genes.

reaction | equation | compartment | EC | gene rule | PMID
4-amino-5-hydroxymethyl-2-methylpyrimidine synthetase | 5-amino-1-(5-phospho-D-ribosyl)imidazole + H2O -> 4-Amino-5-hydroxymethyl-2-methylpyrimidine + glycolaldehyde + 0.5 O2 + phosphate | cytosol | - | g.31207.CDS.920 | -
hydroxymethylpyrimidine kinase (ATP) | 4-Amino-5-hydroxymethyl-2-methylpyrimidine + ATP -> 4-Amino-2-methyl-5-phosphomethylpyrimidine + ADP + H+ | cytosol | 2.7.1.49 | 1217689.3.peg.1644 | -
phosphomethylpyrimidine kinase | 4-Amino-2-methyl-5-phosphomethylpyrimidine + ATP -> 2-Methyl-4-amino-5-hydroxymethylpyrimidine diphosphate + ADP | cytosol | 2.7.4.7 | 1217689.3.peg.1644 | -
thiamine-phosphate diphosphorylase | 2-Methyl-4-amino-5-hydroxymethylpyrimidine diphosphate + 4-Methyl-5-(2-phosphoethyl)-thiazole + H+ -> Diphosphate + Thiamin monophosphate | cytosol | 2.5.1.3 | 1217689.3.peg.3471 | -
thiamine-phosphate kinase | ATP + Thiamin monophosphate -> ADP + Thiamine diphosphate | cytosol | 2.7.4.16 | g.31207.CDS.181 | -
4-amino-2-methyl-5-phosphomethylpyrimidine synthetase | 5-amino-1-(5-phospho-D-ribosyl)imidazole + H2O + NAD+ -> 4-Amino-2-methyl-5-phosphomethylpyrimidine + 2 Formate + 3 H+ + NADH | cytosol | - | 1217689.3.peg.1136 | -
Glycine oxidase | Glycine + O2 -> Hydrogen peroxide + Iminoglycine | cytosol | - | g.31207.CDS.1181 | -
GLYO1 | Glycine + H2O + O2 -> glyoxylate + Hydrogen peroxide + Ammonium | cytosol | - | g.31207.CDS.1181 | -
thiazole phosphate synthesis | ATP + L-cysteine + 1-deoxy-D-xylulose 5-phosphate + L-tyrosine -> 4-Hydroxy-benzyl alcohol + 4-Methyl-5-(2-phosphoethyl)-thiazole + L-alanine + AMP + CO2 + H2O + H+ + Diphosphate | cytosol | - | 1217689.3.peg.3257 | -
thiaminase | H2O + Thiamin -> 4-Amino-5-hydroxymethyl-2-methylpyrimidine + 4-Methyl-5-(2-hydroxyethyl)-thiazole + H+ | cytosol | 3.5.99.2 | g.31207.CDS.597 | -
hydroxyethylthiazole kinase | 4-Methyl-5-(2-hydroxyethyl)-thiazole + ATP -> 4-Methyl-5-(2-phosphoethyl)-thiazole + ADP + H+ | cytosol | 2.7.1.50 | g.31207.CDS.3332 | -